Cardiolipin Biosynthesis CL(i-12:0/i-16:0/a-13:0/a-15:0)[rac] (SMP0442257)

Organism: Homo sapiens
Category: Metabolite Pathway / Metabolic

Summary:
Cardiolipin (CL) is an important component of the inner mitochondrial membrane where it constitutes about 20% of the total lipid composition. It is essential for the optimal function of numerous enzymes that are involved in mitochondrial energy metabolism (Wikipedia). Cardiolipin biosynthesis occurs mainly in the mitochondria, but there also exists an alternative synthesis route for CDP-diacylglycerol that takes place in the endoplasmic reticulum. This second route may supplement this pathway. All membrane-localized enzymes are coloured dark green in the image. First, dihydroxyacetone phosphate (or glycerone phosphate) from glycolysis is used by the cytosolic enzyme glycerol-3-phosphate dehydrogenase [NAD(+)] to synthesize sn-glycerol 3-phosphate. Second, the mitochondrial outer membrane enzyme glycerol-3-phosphate acyltransferase esterifies an acyl-group to the sn-1 position of sn-glycerol 3-phosphate to form 1-acyl-sn-glycerol 3-phosphate (lysophosphatidic acid or LPA). Third, the enzyme 1-acyl-sn-glycerol-3-phosphate acyltransferase converts LPA into phosphatidic acid (PA or 1,2-diacyl-sn-glycerol 3-phosphate) by esterifying an acyl-group to the sn-2 position of the glycerol backbone. PA is then transferred to the inner mitochondrial membrane to continue cardiolipin synthesis. Fourth, magnesium-dependent phosphatidate cytidylyltransferase catalyzes the conversion of PA into CDP-diacylglycerol. Fifth, CDP-diacylglycerol--glycerol-3-phosphate 3-phosphatidyltransferase synthesizes phosphatidylglycerophosphate (PGP). Sixth, phosphatidylglycerophosphatase and protein-tyrosine phosphatase dephosphorylates PGP to form phosphatidylglycerol (PG). Last, cardiolipin synthase catalyzes the synthesis of cardiolipin by transferring a phosphatidyl group from a second CDP-diacylglycerol to PG. It requires a divalent metal cation cofactor.

References:
PMID 16678169, PMID 21173190, PMID 22409430, PMID 16460752, PMID 24549054, PMID 7772607, PMID 14702039, PMID 17974005